Cardiolipin Biosynthesis CL(15:0/16:0/16:1(9Z)/23:1(9Z)) (PW011749)

Organism: Saccharomyces cerevisiae S288C
Source: YMDB

Reactions of these enzymes among the pathway's metabolites:
1. PA(15:0/16:0) + Hydrogen Ion + Cytidine triphosphate => Pyrophosphate + CDP-DG(15:0/16:0); enzyme: Phosphatidate cytidylyltransferase (CDS1), Phosphatidate cytidylyltransferase, mitochondrial (TAM41)
2. CDP-DG(15:0/16:0) + Glycerol 3-phosphate => PGP(15:0/16:0) + Hydrogen Ion + Cytidine monophosphate; enzyme: CDP-diacylglycerol--glycerol-3-phosphate 3-phosphatidyltransferase (PGS1)
3. PGP(15:0/16:0) + Water => Phosphate + PG(15:0/16:0); enzyme: Phosphatidylglycerophosphatase GEP4, mitochondrial (GEP4)
4. PG(15:0/16:0) + CDP-DG(16:1(9Z)/23:1(9Z)) => Cytidine monophosphate + Hydrogen Ion + CL(15:0/16:0/16:1(9Z)/23:1(9Z)); enzyme: Cardiolipin synthase (CRD1)
5. CL(15:0/16:0/16:1(9Z)/23:1(9Z)) => 1-MLCL(0:0/16:0/16:0/16:0); enzyme: Cld1p (N1P9W4)
6. 2-MLCL(16:0/16:0/16:0/0:0) => CL(15:0/16:0/16:1(9Z)/23:1(9Z)); enzyme: Taz1p (N1NWI7)

Proteins:
Probable 1-acyl-sn-glycerol-3-phosphate acyltransferase (SLC1, YDL052C, P33333); Glycerol-3-phosphate O-acyltransferase 1 (GPT1, YBL011W, P32784); Glycerol-3-phosphate O-acyltransferase 2 (GPT2, YKR067W, P36148); Lysophospholipid acyltransferase (ALE1, YOR175C, Q08548); CDP-diacylglycerol--glycerol-3-phosphate 3-phosphatidyltransferase (PGS1, YCL004W, P25578); Phosphatidate cytidylyltransferase (CDS1, YBR029C, P38221); Cardiolipin synthase (CRD1, YDL142C, Q07560); Lipase 5 (TGL5, YOR081C, Q12043); Lipase 4 (TGL4, YKR089C, P36165); Phosphatidylglycerophosphatase GEP4, mitochondrial (GEP4, YHR100C, P38812); Taz1p (N1NWI7); Cld1p (N1P9W4); Mitochondrial distribution and morphology protein 35 (MDM35, YKL053C-A, O60200); Mitochondrial distribution and morphology protein 10 (MDM10, YAL010C, P18409); Maintenance of mitochondrial morphology protein 1 (MMM1, YLL006W, P41800); Mitochondrial distribution and morphology protein 34 (MDM34, YGL219C, P53083); Phosphatidate cytidylyltransferase, mitochondrial (TAM41, YGR046W, P53230); Protein UPS1, mitochondrial (UPS1, YLR193C, Q05776); Lysophosphatidic acid:oleoyl-CoA acyltransferase 1 (LOA1, YPR139C, Q06508); Mitochondrial distribution and morphology protein 12 (MDM12, YOL009C, Q92328)

Metabolites:
Coenzyme A; Glycerol 3-phosphate; Pyrophosphate; LPA(16:0/0:0); Cytidine triphosphate; Palmityl-CoA; Dihydroxyacetone phosphate; Cytidine monophosphate; NADPH; NADP; hexadec-2-enoyl-CoA; palmitoyl-CoA; hydron; water; phosphate; PA(16:0/16:1(9Z)); CL(15:0/16:0/16:1(9Z)/23:1(9Z)); 1-MLCL(0:0/16:0/16:0/16:0); 2-MLCL(16:0/16:0/16:0/0:0); CDP-DG(15:0/16:0); CDP-DG(16:1(9Z)/23:1(9Z)); PA(15:0/16:0); PGP(15:0/16:0); PG(15:0/16:0); Glycerone phosphate